Membrane Lipid Metabolism in an organism or community that the file does not name
Subsystem of E. coli iJR904 (bioasp/meneco-pp), a genome-scale metabolic model of an organism or community that the file does not name. It holds 20 reactions.
The model file names no subsystems; reactions are grouped by the subsystem or pathway that their identifiers have in BiGG, VMH, KEGG or MetaCyc, so a group may be only a fragment of its pathway.

1. Acetyl-CoA C-acetyltransferase (ACACT1r), EC 2.3.1.9
   2 Acetyl-CoA <-> Coenzyme A + Acetoacetyl-CoA  (cytosol)

2. Acetyl-CoA ACP transacylase (ACOATA), EC 2.3.1.-, 2.3.1.179, 2.3.1.180
   ACP + Acetyl-CoA <-> Acetyl-ACP + Coenzyme A  (cytosol)

3. Beta-ketoacyl-ACP synthase (KAS14), EC 2.3.1.-, 2.3.1.179, 2.3.1.180
   Acetyl-ACP + H+ + Malonyl-[acyl-carrier protein] -> CO2 + ACP + Acetoacetyl-ACP  (cytosol)

4. Malonyl-CoA-ACP transacylase (MCOATA), EC 2.3.1.-, 2.3.1.0, 2.3.1.39
   ACP + Malonyl CoA C24H33N7O19P3S <-> Malonyl-[acyl-carrier protein] + Coenzyme A  (cytosol)

5. Fatty acid biosynthesis (n-C12:0) (C120SN)
   Acetoacetyl-ACP + 14 H+ + 4 Malonyl-[acyl-carrier protein] + 10 Nicotinamide adenine dinucleotide phosphate - reduced -> 4 CO2 + 10 Nicotinamide adenine dinucleotide phosphate + 5 H2O + Dodecanoyl-ACP (n-C12:0ACP) + 4 ACP  (cytosol)

6. 3-hydroxy-myristoyl-ACP synthesis (KAS16)
   Dodecanoyl-ACP (n-C12:0ACP) + 2 H+ + Malonyl-[acyl-carrier protein] + Nicotinamide adenine dinucleotide phosphate - reduced -> CO2 + (R)-3-Hydroxytetradecanoyl-[acyl-carrier protein] + Nicotinamide adenine dinucleotide phosphate + ACP  (cytosol)

7. Fatty acid biosynthesis (n-C14:0) (C140SN)
   Acetoacetyl-ACP + 17 H+ + 5 Malonyl-[acyl-carrier protein] + 12 Nicotinamide adenine dinucleotide phosphate - reduced -> 5 CO2 + 12 Nicotinamide adenine dinucleotide phosphate + 6 H2O + 5 ACP + Myristoyl-ACP (n-C14:0ACP)  (cytosol)

8. Phosphatidic acid synthase (Ecoli) (PASYN_EC)
   Glycerol 3-phosphate + 0.14 Cis-hexadec-9-enoyl-[acyl-carrier protein] (n-C16:1) + 0.04 Myristoyl-ACP (n-C14:0ACP) + Cis-octadec-11-enoyl-[acyl-carrier protein] (n-C18:1) + 0.72 Palmitoyl-ACP (n-C16:0ACP) + 0.1 Cis-tetradec-7-enoyl-[acyl-carrier protein] (n-C14:1) -> 0.02 Phosphatidate (E.coli) + 2 ACP  (cytosol)

9. CDP-Diacylglycerol synthetase (Ecoli) (DASYN_EC)
   CTP C9H12N3O14P3 + H+ + 0.02 Phosphatidate (E.coli) <-> 0.02 CDPdiacylglycerol (E coli) + Diphosphate  (cytosol)

10. CDP-Diacylglycerol pyrophostatase (Ecoli) (CDAPPA_EC)
   0.02 CDPdiacylglycerol (E coli) + H2O -> 0.02 Phosphatidate (E.coli) + 2 H+ + CMP C9H12N3O8P  (cytosol)

11. Phosphatidylglycerol synthase (Ecoli) (PGSA_EC)
   0.02 CDPdiacylglycerol (E coli) + Glycerol 3-phosphate <-> H+ + 0.02 Phosphatidylglycerophosphate (Ecoli) + CMP C9H12N3O8P  (cytosol)

12. Phosphatidylserine syntase (Ecoli) (PSSA_EC)
   0.02 CDPdiacylglycerol (E coli) + ser-L <-> H+ + 0.02 Phosphatidylserine (Ecoli) + CMP C9H12N3O8P  (cytosol)

13. Phosphatidylserine decarboxylase (Ecoli) (PSD_EC), EC 4.1.1.65
   H+ + 0.02 Phosphatidylserine (Ecoli) -> CO2 + 0.02 Phosphatidylethanolamine (ecoli)  (cytosol)

14. Phosphatidylglycerol phosphate phosphatase (Ecoli) (PGPP_EC), EC 3.1.3.27
   H2O + 0.02 Phosphatidylglycerophosphate (Ecoli) -> Phosphate + 0.02 Phosphatidylglycerol (Ecoli)  (cytosol)

15. Cardiolipin Synthase (E.coli) (CLPNS_EC)
   0.04 Phosphatidylglycerol (Ecoli) <-> Glycerol + 0.02 Cardiolipin (Ecoli)  (cytosol)

16. Fatty acid biosynthesis (n-C16:0) (C160SN)
   Acetoacetyl-ACP + 20 H+ + 6 Malonyl-[acyl-carrier protein] + 14 Nicotinamide adenine dinucleotide phosphate - reduced -> 6 CO2 + 14 Nicotinamide adenine dinucleotide phosphate + 7 H2O + Palmitoyl-ACP (n-C16:0ACP) + 6 ACP  (cytosol)

17. Fatty acid biosynthesis (n-C16:1) (C161SN)
   Acetoacetyl-ACP + 19 H+ + 6 Malonyl-[acyl-carrier protein] + 13 Nicotinamide adenine dinucleotide phosphate - reduced -> 6 CO2 + 13 Nicotinamide adenine dinucleotide phosphate + 7 H2O + Cis-hexadec-9-enoyl-[acyl-carrier protein] (n-C16:1) + 6 ACP  (cytosol)

18. Fatty acid biosynthesis (n-C18:1) (C181SN)
   Acetoacetyl-ACP + 22 H+ + 7 Malonyl-[acyl-carrier protein] + 15 Nicotinamide adenine dinucleotide phosphate - reduced -> 7 CO2 + Cis-octadec-11-enoyl-[acyl-carrier protein] (n-C18:1) + 15 Nicotinamide adenine dinucleotide phosphate + 8 H2O + 7 ACP  (cytosol)

19. Beta-ketoacyl-ACP synthase (2) (KAS15), EC 2.3.1.180
   Acetyl-CoA + H+ + Malonyl-[acyl-carrier protein] -> CO2 + Coenzyme A + Acetoacetyl-ACP  (cytosol)

20. Malonyl-ACP decarboxylase (MACPD), EC 2.3.1, 4.1.1.87
   H+ + Malonyl-[acyl-carrier protein] -> CO2 + Acetyl-ACP  (cytosol)